487.517 (emmamglass/PATHGENN): Pyruvate metabolism
Organism: Neisseria meningitidis
11 reactions and 14 genes.
The model file names no subsystems; reactions are grouped by the subsystem or pathway that their identifiers have in BiGG, VMH, KEGG or MetaCyc, so a group may be only a fragment of its pathway.
The model names genes by KEGG entries, such as nma:NMA0444. These are probably homologs, not this organism's own genes.

1. Glyoxalase Ii (rxn33079_c), EC 3.1.2.6
   (R)-S-Lactoylglutathione + H2O ⇌ GSH + D-Lactate + H+  (cytosol)
   Genes: nma:NMA0444 or nmq:NMBM04240196_1991

2. (R)-S-Lactoylglutathione methylglyoxal-lyase (isomerizing) (rxn38132_c), EC 4.4.1.5
   (R)-S-Lactoylglutathione ⇌ 2-Oxopropanal + GSH  (cytosol)
   Genes: ptd:PTET_a2219 or nme:NMB0340

3. Aldehyde Dehydrogenase (rxn38862_c), EC 1.2.1.22, 1.2.1.23, 1.2.1.3
   H2O + NAD + 2-Oxopropanal ⇌ NADH + Pyruvate + 2 H+  (cytosol)
   Genes: nma:NMA0480

4. D-Lactate Dehydrogenase (rxn34235_c), EC 1.1.1.28
   NAD + D-Lactate ⇌ Pyruvate + NADH + H+  (cytosol)
   Genes: nma:NMA1944 or nma:NMA1205

5. L-Lactate Dehydrogenase (Ferricytochrome) (rxn35452_c), EC 1.1.2.3
   L-Lactate + 2 Cytochrome c3+ ⇌ Pyruvate + 2 H+ + 2 Cytochrome c2+  (cytosol)
   Genes: nme:NMB1377

6. ATP:pyruvate, water phosphotransferase (rxn33266_c), EC 2.7.9.2
   H2O + ATP + Pyruvate → Phosphate + AMP + Phosphoenolpyruvate + 3 H+  (cytosol)
   Genes: nma:NMA0826

7. Phosphoenolpyruvate Carboxylase (rxn32421_c), EC 4.1.1.31
   H2O + CO2 + Phosphoenolpyruvate ⇌ Oxaloacetate + Phosphate + H+  (cytosol)
   Genes: nmw:NMAA_0094

8. (S)-Malate:(acceptor) oxidoreductase (rxn00935_c), EC 1.1.5.4
   FAD + L-Malate ⇌ Oxaloacetate + FADH2  (cytosol)
   Genes: acti:UA75_05545 or nma:NMA0333

9. NTP:pyruvate O2-phosphotransferase (rxn01667_c), EC 2.7.1.40
   NTP + Pyruvate ⇌ NDP + Phosphoenolpyruvate + H+  (cytosol)
   Genes: nmw:NMAA_1882

10. 'malic' enzyme (rxn37872_c), EC 1.1.1.38, 1.1.1.39
   NAD + L-Malate ⇌ NADH + CO2 + Pyruvate  (cytosol)
   Genes: nma:NMA0870

11. (S)-lactaldehyde:NAD+ oxidoreductase (rxn30087_c), EC 1.2.1.-, 1.2.1.21, 1.2.1.22
   L-Lactaldehyde + H2O + NAD ⇌ NADH + 2 H+ + L-Lactate  (cytosol)
   Genes: nma:NMA0480